One subsystem of AGORA2 Escherichia coli EC1850, a genome-scale metabolic model of Escherichia coli EC1850, version 2.01: 29 reactions and 32 genes.

1. 4-amino-4-deoxychorismate synthase, EC 2.6.1.85
   chorismate + L-glutamine => 4-amino-4-deoxychorismate + L-glutamate  (cytosol)
   Genes: 1005545.3.2443_22.peg or 1005545.3.4293_21.peg

2. 4-aminobenzoate synthase, EC 4.1.3.38
   4-amino-4-deoxychorismate => 4-Aminobenzoate + H+ + Pyruvate  (cytosol)
   Genes: 1005545.3.1566.peg

3. dihydropteroate synthase, EC 2.5.1.15
   2-Amino-4-hydroxy-6-hydroxymethyl-7,8-dihydropteridine + 4-Aminobenzoate => Dihydropteroate + H2O  (cytosol)
   Genes: (WP_000764731.1 or BB97_RS05915) or WP_000445231.1

4. dihydrofolate synthase, EC 6.3.2.12
   ATP + Dihydropteroate + L-glutamate => ADP + 7,8-Dihydrofolate + H+ + phosphate  (cytosol)
   Genes: 1005545.3.3171_11_19.peg

5. dihydrofolate reductase, EC 1.5.1.3
   7,8-Dihydrofolate + NADP+ <=> Folate + NADPH  (cytosol)
   Genes: BB97_RS14795 or (BB97_RS24500 or WP_000624372.1)

6. Dihydrofolate Reductase, EC 1.5.1.3
   7,8-Dihydrofolate + H+ + NADPH <=> NADP+ + 5,6,7,8-Tetrahydrofolate  (cytosol)
   Genes: 1005545.3.191_12.peg

7. 5-Formyltetrahydrofolate:L-glutamate N-formiminotransferase
   5-formyltetrahydrofolate(2-) + L-glutamate <=> H+ + N-Formyl-L-glutamate + 5,6,7,8-Tetrahydrofolate  (cytosol)
   Genes: BB97_RS05455 or WP_000004459.1

8. TetrahydrofolateL-glutamate gamma-ligase (ADP-forming), EC 6.3.2.17
   ATP + L-glutamate + 5,6,7,8-Tetrahydrofolate => ADP + H+ + phosphate + Tetrahydrofolyl-[Glu](2)  (cytosol)
   Genes: 1005545.3.3171_11_19.peg

9. Glutamate formiminotransferase (EC 2.1.2.5) @ Glutamate formyltransferase
   5-Formiminotetrahydrofolate + L-glutamate <=> N-Formimidoyl-L-glutamate + H+ + 5,6,7,8-Tetrahydrofolate  (cytosol)
   Genes: WP_000004459.1 or BB97_RS05455

10. Glycine Cleavage System, EC 2.1.2.10
   Glycine + NAD+ + 5,6,7,8-Tetrahydrofolate => CO2 + 5,10-Methylenetetrahydrofolate + NADH + Ammonium  (cytosol)
   Genes: BB97_RS09215 or WP_001028610.1

11. methylenetetrahydrofolate reductase NADPH2, EC 1.5.1.20
   5-Methyltetrahydrofolate + NADP+ <=> 2 H+ + 5,10-Methylenetetrahydrofolate + NADPH  (cytosol)
   Genes: BB97_RS01935 or WP_001008791.1

12. Methylenetetrahydrofolate Dehydrogenase (NADP), EC 1.5.1.5
   5,10-Methylenetetrahydrofolate + NADP+ <=> 5,10-Methenyltetrahydrofolate + NADPH  (cytosol)
   Genes: BB97_RS21960 and BB97_RS21960

13. aminomethyltransferase
   5-formyltetrahydrofolate(2-) + H+ <=> H2O + 5,10-Methenyltetrahydrofolate  (cytosol)
   Genes: WP_001028610.1 or BB97_RS09215

14. Methenyltetrahydrofolate Cyclohydrolase, EC 3.5.4.9
   H2O + 5,10-Methenyltetrahydrofolate <=> 10-Formyltetrahydrofolate + H+  (cytosol)
   Genes: BB97_RS21960 and BB97_RS21960

15. Folylpolyglutamate Synthetase (10Fthf), EC 6.3.2.17
   10-Formyltetrahydrofolate + ATP + 4 L-glutamate => 10-formyltetrahydrofolate-[Glu](5) + ADP + 3 H2O + H+ + phosphate  (cytosol)
   Genes: BB97_RS10385 and BB97_RS10385

16. formyltetrahydrofolate deformylase, EC 3.5.1.10
   10-Formyltetrahydrofolate + H2O => Formate + H+ + 5,6,7,8-Tetrahydrofolate  (cytosol)
   Genes: BB97_RS16985 or WP_000555853.1

17. rxn03005
   N2-Formyl-N1-(5-phospho-D-ribosyl)glycinamide + 2 H+ + 5,6,7,8-Tetrahydrofolate <=> N1-(5-Phospho-D-ribosyl)glycinamide + H2O + 5,10-Methenyltetrahydrofolate  (cytosol)
   Genes: BB97_RS09215 or WP_001028610.1

18. dihydropteroate synthase, EC 2.5.1.15
   2-Amino-4-hydroxy-6-hydroxymethyl-7,8-dihydropteridine diphosphate + 4-Aminobenzoate => Dihydropteroate + Diphosphate  (cytosol)
   Genes: 1005545.3.4135.peg

19. alkaline phosphatase (Dihydroneopterin), EC 3.1.3.1
   7,8-dihydroneopterin 3-triphosphate(4-) + 3 H2O => Dihydroneopterin + 2 H+ + 3 phosphate  (cytosol)
   Genes: BB97_RS22735 or WP_001301493.1

20. dihydroneopterin aldolase, EC 4.1.2.25
   Dihydroneopterin => 2-Amino-4-hydroxy-6-hydroxymethyl-7,8-dihydropteridine + glycolaldehyde  (cytosol)
   Genes: 1005545.3.4013_7.peg

21. 2-amino-4-hydroxy-6-hydroxymethyldihydropteridine diphosphokinase, EC 2.7.6.3
   2-Amino-4-hydroxy-6-hydroxymethyl-7,8-dihydropteridine + ATP => 2-Amino-4-hydroxy-6-hydroxymethyl-7,8-dihydropteridine diphosphate + AMP + H+  (cytosol)
   Genes: 1005545.3.289.peg

22. Meso-diaminopimelate D-dehydrogenase, EC 1.4.1.16
   meso-2,6-Diaminoheptanedioate + H2O + NADP+ <=> H+ + L-2-Amino-6-oxopimelate + NADPH + Ammonium  (cytosol)
   Genes: 1005545.3.3759.peg

23. Dihydroneopterin triphosphate pyrophosphatase, EC 3.6.1.-
   7,8-dihydroneopterin 3-triphosphate(4-) + H2O => Dihydroneopterin monophosphate + H+ + Diphosphate  (cytosol)

24. Dihydroneopterin monophosphate dephosphorylase, EC 3.6.1.-
   Dihydroneopterin monophosphate + H2O => Dihydroneopterin + phosphate  (cytosol)

25. 5-Formethyltetrahydrofolate Cyclo-Ligase, EC 6.3.3.2
   5-formyltetrahydrofolate(2-) + ATP => ADP + 5,10-Methenyltetrahydrofolate + phosphate  (cytosol)
   Genes: BB97_RS07235 or WP_000192748.1

26. GTP 7, 8-8, 9-Dihydrolase, EC 3.5.4.16
   GTP + H2O => Formamidopyrimidine nucleoside triphosphate  (cytosol)
   Genes: BB97_RS11155 or (BB97_RS03305 or WP_001065705.1)

27. Formamidopyrimidine Nucleoside Triphosphate 7, 8-8, 9-Dihydrolase, EC 3.5.4.16
   Formamidopyrimidine nucleoside triphosphate + H2O => 2,5-Diaminopyrimidine nucleoside triphosphate + Formate + H+  (cytosol)
   Genes: BB97_RS11155 or (WP_001065705.1 or BB97_RS03305)

28. GTP 7, 8-8, 9-Dihydrolase, EC 3.5.4.16
   2,5-Diaminopyrimidine nucleoside triphosphate => 2,5-Diamino-6-(5-triphosphoryl-3,4-trihydroxy-2-oxopentyl)- amino-4-oxopyrimidine  (cytosol)
   Genes: BB97_RS11155 or (WP_001065705.1 or BB97_RS03305)

29. 2-Amino-4-Hydroxy-6- (Erythro-1, 2, 3-Trihydroxypropyl) Dihydropteridine Triphosphate 7, 8-8, 9-Dihydrolase, EC 3.5.4.16
   7,8-dihydroneopterin 3-triphosphate(4-) + H2O => 2,5-Diamino-6-(5-triphosphoryl-3,4-trihydroxy-2-oxopentyl)- amino-4-oxopyrimidine  (cytosol)
   Genes: BB97_RS11155 or (WP_001065705.1 or BB97_RS03305)

Genes: BB97_RS05455, WP_000004459.1, 1005545.3.1566.peg, 1005545.3.2443_22.peg, 1005545.3.4293_21.peg, BB97_RS22735, WP_001301493.1, 1005545.3.3759.peg, BB97_RS14795, BB97_RS24500, WP_000624372.1, 1005545.3.191_12.peg, 1005545.3.3171_11_19.peg, 1005545.3.4013_7.peg, WP_000764731.1, BB97_RS05915, WP_000445231.1, 1005545.3.4135.peg, WP_001028610.1, BB97_RS09215, BB97_RS10385, BB97_RS07235, WP_000192748.1, BB97_RS16985, WP_000555853.1, 1005545.3.289.peg, BB97_RS01935, WP_001008791.1, BB97_RS21960, BB97_RS11155, BB97_RS03305, WP_001065705.1

Subsystem: Folate metabolism